EMBL GEMs Bacillus licheniformis DSM 13 ATCC 14580 ATCC 14580 DSM 13: Mannan Metabolism
Organism: Bacillus licheniformis DSM 13 ATCC 14580 ATCC 14580 DSM 13
3 reactions and 1 gene.
The model file names no subsystems; reactions are grouped by the subsystem or pathway that their identifiers have in BiGG, VMH, KEGG or MetaCyc, so a group may be only a fragment of its pathway.

1. Hydrolysis of galactomannan (extracellular) (GALMAN600a_e)
   149 H2O + Galactomannan (n=600 repeat units mannose, alpha-1,4 man) → 150 Galactomannan(n=4 repeat units mannose, alpha-1,4 man)  (extracellular space)
   Genes: SR852_RS15480 [WP_003181860_1]

2. Hydrolysis of galactomannan (extracellular) (GALMAN600b_e)
   99 H2O + Galactomannan (n=600 repeat units mannose, alpha-1,4 man) → 100 Galactomannan(n=6 repeat units mannose, alpha-1,4 man)  (extracellular space)
   Genes: SR852_RS15480 [WP_003181860_1]

3. Hydrolysis of galactomannan (extracellular) (GALMAN600c_e)
   124 H2O + Galactomannan (n=600 repeat units mannose, alpha-1,4 man) → 75 Galactomannan(n=4 repeat units mannose, alpha-1,4 man) + 50 Galactomannan(n=6 repeat units mannose, alpha-1,4 man)  (extracellular space)
   Genes: SR852_RS15480 [WP_003181860_1]